One subsystem of AGORA2 Yersinia pseudotuberculosis PB1, a genome-scale metabolic model of Yersinia pseudotuberculosis PB1, version 2.01: 4 reactions and 2 genes.

1. Coniferyl aldehyde:NADP oxidoreductase
   Coniferaldehyde + H2O + NADP+ <-> Ferulate + 2 H+ + NADPH  (cytosol)
   Genes: hemA [WP_002211237.1] or BZ16_RS07405

2. Coniferyl aldehyde:NAD oxidoreductase
   Coniferaldehyde + H2O + NAD+ <-> Ferulate + 2 H+ + NADH  (cytosol)
   Genes: BZ16_RS07405 or hemA [WP_002211237.1]

3. sinapoyl aldehyde:NADP oxidoreductase
   H2O + NADP+ + Sinapaldehyde <-> 2 H+ + NADPH + Sinapate  (cytosol)
   Genes: BZ16_RS07405 or hemA [WP_002211237.1]

4. sinapoyl aldehyde:NAD oxidoreductase
   H2O + NAD+ + Sinapaldehyde <-> 2 H+ + NADH + Sinapate  (cytosol)
   Genes: BZ16_RS07405 or hemA [WP_002211237.1]

Subsystem: Phenylpropanoid biosynthesis